L-cysteine biosynthesis I in an organism or community that the file does not name
Subsystem of filtered-Reactions.tbl (DriesClose/Validation-PaRMMoSaHN), a genome-scale metabolic model of an organism or community that the file does not name. It holds 5 reactions and 4 genes.

reaction | equation | compartment | EC | gene rule | PMID
O3-acetyl-L-serine:hydrogen-sulfide 2-amino-2-carboxyethyltransferase | H2S + O-Acetyl-L-serine -> Acetate + L-Cysteine | cytosol | 2.5.1.47 | KMAKEL_12665 | -
O3-Acetyl-L-serine acetate-lyase (adding hydrogen sulfide) | O-Acetyl-L-serine + H2S2O3 <-> H+ + Acetate + S-sulfocysteine | cytosol | 2.5.1.47 | KMAKEL_12665 | -
cysteine synthase (Selenide) | O-Acetyl-L-serine + Selenide <-> H+ + Acetate + L-Selenocysteine | cytosol | 2.5.1.47 | KMAKEL_12665 | -
O3-Acetyl-L-serine acetate-lyase (adding hydrogen sulfide) | O-Acetyl-L-serine + Selenide -> H+ + Acetate + Selenocysteine | cytosol | 2.5.1.47 | KMAKEL_12665 | -
O3-acetyl-L-serine:thiosulfate 2-amino-2-carboxyethyltransferase (reducing, L-cysteine-forming) | O-Acetyl-L-serine + H2S2O3 + trdrd -> H+ + Acetate + L-Cysteine + Sulfite + trdox | cytosol | 2.5.1.49 | KMAKEL_01360 or KMAKEL_02960 or KMAKEL_12665 or KMAKEL_12675 | -

Genes: KMAKEL_12665, KMAKEL_01360, KMAKEL_02960, KMAKEL_12675